A KEGG organism pathway
Organism: Erythrobacter sp. BLCC-B19 (Prokaryotes > Bacteria > Alphaproteobacteria > Erythrobacter)
Derived from the reference map by orthology, which does not show that the pathway is active here.
Only part of this genome's gene assignments is listed here.

[Interactions and regulation (reference wiring, genes placed by orthology)]
* Potassium cation activates PS060_15680 [kdpD].
* The complex of PS060_02450 [cheA] + PS060_11460 [cheW] activates PS060_11530 [cheB] by phosphorylation.

[Genes]
* ccoN (PS060_09850): cytochrome c oxidase cbb3-type subunit I [K00404; EC 7.1.1.9]
* ccoO (PS060_09845): cytochrome c oxidase cbb3-type subunit II [K00405]
* ccoP (PS060_09835): cytochrome c oxidase cbb3-type subunit III [K00406]
* petA (PS060_04520): ubiquinol-cytochrome c reductase iron-sulfur subunit [K00411; EC 7.1.1.8]
* cydB (PS060_00090): cytochrome bd ubiquinol oxidase subunit II [K00426; EC 7.1.1.7]
* PS060_06700: acetyl-CoA C-acetyltransferase [K00626; EC 2.3.1.9]
* PS060_07785: acetyl-CoA C-acetyltransferase [K00626; EC 2.3.1.9]
* PS060_07790: acetyl-CoA C-acetyltransferase [K00626; EC 2.3.1.9]
* PS060_09945: acetyl-CoA C-acetyltransferase [K00626; EC 2.3.1.9]
* PS060_14520: acetyl-CoA C-acetyltransferase [K00626; EC 2.3.1.9]
* PS060_15375: acetyl-CoA C-acetyltransferase [K00626; EC 2.3.1.9]
* PS060_15530: acetyl-CoA C-acetyltransferase [K00626; EC 2.3.1.9]
* PS060_00255: glycoside hydrolase family 68 protein [K00692; EC 2.4.1.10]
* PS060_06865: [protein-PII] uridylyltransferase [K00990; EC 2.7.7.59]
* kdpA (PS060_15690): potassium-transporting ATPase potassium-binding subunit [K01546]
* kdpB (PS060_15695): potassium-transporting ATPase ATP-binding subunit [K01547; EC 7.2.2.6]
* kdpC (PS060_15685): potassium-transporting ATPase KdpC subunit [K01548]
* wecB (PS060_03285): UDP-N-acetylglucosamine 2-epimerase (non-hydrolyzing) [K01791; EC 5.1.3.14]
* glnA (PS060_10135): type I glutamate--ammonia ligase [K01915; EC 6.3.1.2]
* PS060_05495: COX15/CtaA family protein [K02259; EC 1.17.99.9]
* cpaB (PS060_09995): pilus assembly protein CpaB [K02279]
* dnaA (PS060_02855): chromosomal replication initiator protein [K02313]
* PS060_15115: Flp family type IVb pilin [K02651]
* rpoN (PS060_06310): RNA polymerase sigma-54 factor [K03092]
* PS060_02450: chemotaxis protein CheA [K03407; EC 2.7.13.3]
* PS060_11460: chemotaxis protein CheW [K03408]
* PS060_11530: response regulator [K03412; EC 3.1.1.61, 3.5.1.44]
* PS060_15680: sensor histidine kinase KdpD [K07646; EC 2.7.13.3]
* phoB (PS060_14655): phosphate regulon transcriptional regulator PhoB [K07657]
* PS060_01890: cytochrome c family protein [K08738]
* pufA (PS060_01710): light-harvesting complex 1 alpha chain [K08926]
* pufB (PS060_01705): light-harvesting complex 1 beta chain [K08927]
* pufL (PS060_01715): photosynthetic reaction center L subunit [K08928]
* pufM (PS060_01720): photosynthetic reaction center M subunit [K08929]
* PS060_12425: response regulator [K13587; EC 2.7.13.3]

The pathway described above: Two-component system - Erythrobacter sp. BLCC-B19
KEGG pathway erq02020
Class: Environmental Information Processing > Signal transduction

Two-component signal transduction systems enable bacteria to sense, respond, and adapt to changes in their environment or in their intracellular state. Each two-component system consists of a sensor protein-histidine kinase (HK) and a response regulator (RR). In the prototypical two-component pathway, the sensor HK phosphorylates its own conserved His residue in response to a signal(s) in the environment. Subsequently, the phosphoryl group of HK is transferred onto a specific Asp residue on the RR. The activated RR can then effect changes in cellular physiology, often by regulating gene expression. Two-component pathways thus often enable cells to sense and respond to stimuli by inducing changes in transcription.
